Heavy Metal Tolerance in an organism or community that the file does not name
Subsystem of SRR9205809.asm1 (Gibbons-Lab/2021_microbiome_course_data), a genome-scale metabolic model of an organism or community that the file does not name. It holds 4 reactions and 2 genes.
The model file names no subsystems; reactions are grouped by the subsystem or pathway that their identifiers have in BiGG, VMH, KEGG or MetaCyc, so a group may be only a fragment of its pathway.

reaction | equation | compartment | EC | gene rule | PMID
Cadmium  Cd2  transport out via proton antiport  cytosolexternal | Cadmium [cytosol] + H+ [periplasm] → Cadmium [extracellular space] + H+ [cytosol] | several | - | k141_30_172 | -
Cadmium  Cd2  transport out via proton antiport  periplasmexternal | Cadmium [periplasm] + H+ [periplasm] → Cadmium [extracellular space] + H+ [cytosol] | several | - | k141_30_172 | -
Zinc  Zn2  transport out via proton antiport  cytosolexternal | H+ [periplasm] + Zinc [cytosol] → H+ [cytosol] + Zinc [extracellular space] | several | - | k141_30_172 or k141_5_44 | -
Zinc  Zn2  transport out via proton antiport  periplasmexternal | H+ [periplasm] + Zinc [periplasm] → H+ [cytosol] + Zinc [extracellular space] | several | - | k141_30_172 or k141_5_44 | -